Mismatch repair - Chitinophaga sp. XS-30
KEGG pathway chit03430
Organism: Chitinophaga sp. XS-30 (Prokaryotes > Bacteria > Bacteroidota > Chitinophaga)
Genes are placed on KEGG's reference pathway by orthology. The organism may not use every step.
Class: Genetic Information Processing > Replication and repair

## Genes
mutS (FW415_11265): DNA mismatch repair protein MutS [K03555]
FW415_21390: DNA mismatch repair protein [K03555]
FW415_13275: DNA mismatch repair protein MutS [K07456]
mutL (FW415_04575): DNA mismatch repair endonuclease MutL [K03572]
FW415_02655: AAA family ATPase [K03657; EC 5.6.2.4]
FW415_04880: ATP-dependent helicase [K03657; EC 5.6.2.4]
FW415_10060: ATP-dependent helicase [K03657; EC 5.6.2.4]
recJ (FW415_24035): single-stranded-DNA-specific exonuclease RecJ [K07462; EC 3.1.-.-]
ssb (FW415_00460): single-stranded DNA-binding protein [K03111]
FW415_05130: single-stranded DNA-binding protein [K03111]
FW415_09260: single-stranded DNA-binding protein [K03111]
dnaN (FW415_03925): DNA polymerase III subunit beta [K02338; EC 2.7.7.7]
FW415_00910: DNA polymerase III subunit gamma/tau [K02343; EC 2.7.7.7]
holA (FW415_09360): DNA polymerase III subunit delta [K02340; EC 2.7.7.7]
FW415_04855: hypothetical protein [K02341; EC 2.7.7.7]
FW415_10645: 3'-5' exonuclease [K02342; EC 2.7.7.7]
FW415_16610: DNA polymerase III subunit epsilon [K02342; EC 2.7.7.7]
ligA (FW415_02430): NAD-dependent DNA ligase LigA [K01972; EC 6.5.1.2]
